One subsystem of 37326.9 (emmamglass/ProbioticsAndWomensHealth), a genome-scale metabolic model of Nocardia brasiliensis: 14 reactions and 25 genes.
The model file names no subsystems; reactions are grouped by the subsystem or pathway that their identifiers have in BiGG, VMH, KEGG or MetaCyc, so a group may be only a fragment of its pathway.
The model names genes by KEGG entries, such as nbr:O3I_013190. These are probably homologs, not this organism's own genes.

1. (5-Glutamyl)-peptide:amino-acid 5-glutamyltransferase, EC 2.3.2.2
   R-S-Glutathione + H2O <-> R-S-Cysteinylglycine + L-Glutamate  (cytosol)
   Genes: nbr:O3I_013190 or nbr:O3I_021225 or nbr:O3I_028090 or amd:AMED_0106 or hpaz:K756_11830

2. Gamma-Glutamylcysteine Synthetase, EC 6.3.2.2
   ATP + L-Glutamate + L-Cysteine -> gamma-Glutamylcysteine + ADP + Phosphate + H+  (cytosol)
   Genes: nbr:O3I_037005 or pfla:Pflav_054300 or nbr:O3I_019135 or nbr:O3I_039685 or nbr:O3I_021540 or req:REQ_04660 or fre:Franean1_2292

3. (5-L-Glutamyl)-L-amino-acid 5-glutamyltransferase (cyclizing), EC 2.3.2.4
   gamma-Glutamylcysteine -> 5-Oxoproline + L-Cysteine  (cytosol)
   Genes: mvu:Metvu_1295

4. L-cysteinylglycine dipeptidase, EC 3.4.11.1, 3.4.11.2, 3.4.11.23
   Cys-Gly + H2O <-> L-Cysteine + Glycine  (cytosol)
   Genes: spib:G8759_11630 or nbr:O3I_008670 or nbr:O3I_011320 or caci:CLOAM1498 or als:DJ013_14210

5. Cytosol Aminopeptidase, EC 3.4.11.1, 3.4.11.2, 3.4.11.23
   R-S-Cysteinylglycine + H2O <-> Glycine + R-S-Alanine  (cytosol)
   Genes: spib:G8759_11630 or nbr:O3I_008670 or nbr:O3I_011320 or caci:CLOAM1498 or als:DJ013_14210

6. (5-L-Glutamyl)-L-amino-acid 5-glutamyltransferase (cyclizing), EC 2.3.2.4
   (5-L-Glutamyl)-L-amino acid <-> 5-Oxoproline + L-Amino acid  (cytosol)
   Genes: mvu:Metvu_1295

7. Glutathione:L-Amino-Acid 5-Glutamyltransferase, EC 2.3.2.2
   L-Amino acid + GSH <-> (5-L-Glutamyl)-L-amino acid + Cys-Gly  (cytosol)
   Genes: nbr:O3I_013190 or nbr:O3I_021225 or nbr:O3I_028090 or amd:AMED_0106 or hpaz:K756_11830

8. Glutathione Gamma-Glutamylaminopeptidase, EC 2.3.2.2, 3.4.19.13
   H2O + GSH <-> L-Glutamate + Cys-Gly  (cytosol)
   Genes: nbr:O3I_013190 or nbr:O3I_021225 or nbr:O3I_028090 or amd:AMED_0106 or hpaz:K756_11830

9. S-adenosylmethioninamine:cadaverine 3-aminopropyltransferase, EC 2.5.1.16
   Cadaverine + S-Adenosylmethioninamine <-> Aminopropylcadaverine + H+ + 5-Methylthioadenosine  (cytosol)
   Genes: ifl:C1H71_08470 or shum:STHU_39480 or nbr:O3I_029705

10. Isocitrate Dehydrogenase (Nadp+), EC 1.1.1.42
   NADP + Isocitrate -> NADPH + CO2 + 2-Oxoglutarate  (cytosol)
   Genes: nbr:O3I_005215

11. Glutathione Reductase (Nadph), EC 1.6.4.2, 1.8.1.7
   Oxidized glutathione + NADPH + H+ <-> NADP + 2 GSH  (cytosol)
   Genes: mzh:Mzhil_1631

12. GLUTATHIONE PEROXIDASE 6, EC 1.11.1.9
   H2O2 + 2 GSH -> 2 H2O + Oxidized glutathione  (cytosol)
   Genes: nbr:O3I_020200

13. gamma-L-Glutamyl-L-cysteinyl-glycine:spermidine ligase (ADP-forming), EC 6.3.1.8, 6.3.1.9
   ATP + GSH + Spermidine -> Glutathionylspermidine + ADP + Phosphate + H+  (cytosol)
   Genes: hav:AT03_19415

14. gamma-L-Glutamyl-L-cysteinyl-glycine:spermidine amidase, EC 3.5.1.-, 3.5.1.78
   H2O + Glutathionylspermidine <-> GSH + Spermidine  (cytosol)
   Genes: hav:AT03_19415

Subsystem: Glutathione metabolism